One subsystem of 1262761.0 (lanl/friendlyNets), a genome-scale metabolic model of Butyrivibrio sp. CAG:318: 7 reactions and 6 genes.
The model file names no subsystems; reactions are grouped by the subsystem or pathway that their identifiers have in BiGG, VMH, KEGG or MetaCyc, so a group may be only a fragment of its pathway.

1. (S)-malate hydro-lyase (fumarate-forming), EC 4.2.1.2
   L-Malate ⇌ H2O + Fumarate  (cytosol)
   Genes: CDC36114.1 or CDC36115.1

2. Isocitrate:NADP+ oxidoreductase (decarboxylating), EC 1.1.1.42
   Isocitrate + NADP ⇌ NADPH + H+ + Oxalosuccinate  (cytosol)
   Genes: CDC36812.1

3. oxalosuccinate carboxy-lyase (2-oxoglutarate-forming), EC 1.1.1.42, 4.1.1.-
   Oxalosuccinate + H+ → 2-Oxoglutarate + CO2  (cytosol)
   Genes: CDC36812.1

4. isocitrate hydro-lyase (cis-aconitate-forming), EC 4.2.1.3
   Isocitrate ⇌ cis-Aconitate + H2O  (cytosol)
   Genes: CDC39147.1

5. citrate hydro-lyase (cis-aconitate-forming), EC 4.2.1.3, 4.2.1.4
   Citrate ⇌ H2O + cis-Aconitate  (cytosol)
   Genes: CDC39147.1

6. acetyl-CoA:oxaloacetate C-acetyltransferase (thioester-hydrolysing), EC 2.3.3.1, 2.3.3.16, 2.3.3.3
   H2O + Acetyl-CoA + Oxaloacetate → CoA + H+ + Citrate  (cytosol)
   Genes: CDC37992.1 or CDC40492.1

7. Succinate:CoA ligase (ADP-forming), EC 6.2.1.5
   ATP + CoA + Succinate → ADP + Phosphate + Succinyl-CoA  (cytosol)

Subsystem: Citrate cycle (TCA cycle)